One subsystem of 2016_06_23_gapped_meoh_producing (austinmprince/SystemsBio), a genome-scale metabolic model of an organism or community that the file does not name: 8 reactions and 4 genes.

1. 5-amino-6-(5-phosphoribitylamino)uracil:NADP+ 1'-oxidoreductase, EC 1.1.1.193
   NADP + 5-Amino-6--5-phosphoribitylaminouracil <=> H+ + NADPH + 5-Amino-6--5-phosphoribosylaminouracil  (cytosol)
   Genes: MMP1348

2. 3,4-Dihydroxy-2-butanone 4-phosphate synthase, EC 4.1.99.12
   D-Ribulose5-phosphate => H+ + Formate + 3-4-dihydroxy-2-butanone4-phosphate  (cytosol)
   Genes: MMP0183

3. 6,7-Dimethyl-8-(1-D-ribityl)lumazine:6,7-dimethyl-8-(1-D-ribityl), EC 2.5.1.9
   4--1-D-Ribitylamino-5-aminouracil + 3-4-dihydroxy-2-butanone4-phosphate <=> H+ + 2 H2O + Phosphate + 6-7-Dimethyl-8--1-D-ribityllumazine  (cytosol)
   Genes: MMP0050

4. 6,7-Dimethyl-8-(1-D-ribityl)lumazine:6,7-dimethyl-8-(1-D-ribityl), EC 2.5.1.9
   2 6-7-Dimethyl-8--1-D-ribityllumazine => 4--1-D-Ribitylamino-5-aminouracil + Riboflavin  (cytosol)
   Genes: MMP0180

5. GTP 7,8-8,9-dihydrolase (pyrophosphate-forming), EC 3.5.4.25
   3 H2O + GTP => H+ + Formate + PPi + 2,5-Diamino-6-(5'-phosphoribosylamino)-4-pyrimidineone  (cytosol)
   Genes: MMP0183

6. 2,5-Diamino-6-hydroxy-4-(5-phosphoribosylamino)-pyrimidine, EC 3.5.4.26
   H+ + H2O + 2,5-Diamino-6-(5'-phosphoribosylamino)-4-pyrimidineone => NH3 + 5-Amino-6--5-phosphoribosylaminouracil  (cytosol)
   Genes: MMP1348

7. pyrimidine phosphatase, EC 3.1.3.-
   H2O + 5-Amino-6--5-phosphoribitylaminouracil => H+ + Phosphate + 4--1-D-Ribitylamino-5-aminouracil  (cytosol)

8. ATP:FMN adenylyltransferase, EC 2.7.7.2
   ATP + FMN => PPi + FAD  (cytosol)

Genes: MMP0180, MMP1348, MMP0050, MMP0183

Subsystem: Riboflavin, FMN, and FAD Metabolism